Pseudomonas_aeruginosa_T52373_SEED_model (liaochen1988/Source_code_for_Pseudomonas_Metabolomics_Paper): Benzoate degradation
Organism: Pseudomonas aeruginosa
10 reactions and 14 genes.
The model file names no subsystems; reactions are grouped by the subsystem or pathway that their identifiers have in BiGG, VMH, KEGG or MetaCyc, so a group may be only a fragment of its pathway.

1. (S)-3-Hydroxybutanoyl-CoA:NADP+ oxidoreductase, EC 1.1.1.157
   NADP + (S)-3-Hydroxybutyryl-CoA <-> NADPH + H+ + Acetoacetyl-CoA  (cytosol_0)
   Genes: fig|287.6632.peg.3543 or fig|287.6632.peg.3543

2. benzoate 1,2-dioxygenase, EC 1.14.12.10
   NADH + O2 + H+ + Benzoate -> NAD + cis-1,2-dihydroxybenzoate  (cytosol_0)
   Genes: fig|287.6632.peg.2562 or (fig|287.6632.peg.2567 or fig|287.6632.peg.2561)

3. 1R 6S 1 6 dihydroxycyclohexa 2 4 diene 1 carboxylate NAD oxidoreductase decarboxylating, EC 1.3.1.25
   NAD + cis-1,2-dihydroxybenzoate -> NADH + CO2 + Catechol  (cytosol_0)
   Genes: fig|287.6632.peg.2564

4. Catechol:oxygen 1,2-oxidoreductase(decyclizing), EC 1.13.11.1
   O2 + Catechol -> 2 H+ + cis,cis-Muconate  (cytosol_0)
   Genes: fig|287.6632.peg.2573 or fig|287.6632.peg.2573

5. Protocatechuate:oxygen 3,4-oxidoreductase (decyclizing), EC 1.13.11.3
   O2 + Protocatechuate -> 2 H+ + 3-Carboxy-cis,cis-muconate  (cytosol_0)
   Genes: fig|287.6632.peg.163 or fig|287.6632.peg.162

6. 2-Carboxy-2,5-dihydro-5-oxofuran-2-acetate lyase (decyclizing), EC 5.5.1.2
   4-Carboxymuconolactone <-> H+ + 3-Carboxy-cis,cis-muconate  (cytosol_0)
   Genes: fig|287.6632.peg.245

7. rxn03871, EC 3.1.2.-
   H2O + 2-Oxocyclohexane-1-carbonyl-CoA <-> 2 H+ + Pimeloyl-CoA  (cytosol_0)
   Genes: fig|287.6632.peg.1373

8. 4-Carboxymuconolactone carboxy-lyase, EC 4.1.1.44
   H+ + 4-Carboxymuconolactone -> CO2 + 3-oxoadipate-enol-lactone  (cytosol_0)
   Genes: fig|287.6632.peg.4769 or fig|287.6632.peg.247

9. 4-Carboxymethylbut-3-en-4-olide enol-lactonohydrolase, EC 3.1.1.24
   H2O + 3-oxoadipate-enol-lactone -> H+ + 3-Oxoadipate  (cytosol_0)
   Genes: fig|287.6632.peg.513 or fig|287.6632.peg.246

10. rxn03898, EC 1.14.12.10
   NADPH + O2 + H+ + Benzoate -> NADP + cis-1,2-dihydroxybenzoate  (cytosol_0)
   Genes: fig|287.6632.peg.2562 or (fig|287.6632.peg.2561 or fig|287.6632.peg.2567)